Glycolysis / Gluconeogenesis in an organism or community that the file does not name
Subsystem of SRR9222112.asm1 (Gibbons-Lab/2021_microbiome_course_data), a genome-scale metabolic model of an organism or community that the file does not name. It holds 30 reactions and 43 genes.
The model file names no subsystems; reactions are grouped by the subsystem or pathway that their identifiers have in BiGG, VMH, KEGG or MetaCyc, so a group may be only a fragment of its pathway.

1. 6-phospho-beta-glucosidase (6PHBG), EC 3.2.1.86
   H2O + Salicin 6-phosphate <=> 2-(Hydroxymethyl)phenol + D-Glucose 6-phosphate  (cytosol)
   Genes: k79_76_7

2. Glucose-6-phosphate phosphatase (G6PP), EC 3.1.3.58, 3.1.3.9
   D-Glucose 6-phosphate + H2O => D-Glucose + Phosphate  (cytosol)
   Genes: k79_119_1 or k79_134_22 or k79_152_48

3. Aldose 1-epimerase (glucose) (GALM1)
   D-Glucose (glc__bD_c) <=> D-Glucose (glc__D_c)  (cytosol)
   Genes: k79_17_49

4. GalMr_2
   Alpha D-glucose <=> D-Glucose  (cytosol)
   Genes: k79_27_7

5. Hexokinase (D-glucose:ATP) (HEX1), EC 2.7.1.1, 2.7.1.2
   ATP + D-Glucose => ADP + D-Glucose 6-phosphate + H+  (cytosol)
   Genes: k79_109_23 or k79_119_1 or k79_141_54 or k79_152_13

6. Glucose-6-phosphate isomerase (PGI), EC 5.3.1.9
   D-Glucose 6-phosphate <=> D-Fructose 6-phosphate  (cytosol)
   Genes: k79_8_21

7. Glucose 6 phosphate isomerase (G6PI3), EC 5.3.1.9
   Beta D glucose 6 phosphate <=> D-Fructose 6-phosphate  (cytosol)
   Genes: k79_8_21

8. Phosphofructokinase (PFK), EC 2.7.1.11
   ATP + D-Fructose 6-phosphate => ADP + D-Fructose 1,6-bisphosphate + H+  (cytosol)
   Genes: k79_109_85 or k79_124_4

9. Fructose-bisphosphate aldolase (FBA), EC 4.1.2.13
   D-Fructose 1,6-bisphosphate <=> Dihydroxyacetone phosphate + Glyceraldehyde 3-phosphate  (cytosol)
   Genes: k79_30_111 or k79_54_13

10. Triose-phosphate isomerase (TPI), EC 5.3.1.1
   Dihydroxyacetone phosphate <=> Glyceraldehyde 3-phosphate  (cytosol)
   Genes: k79_127_87 or k79_127_88 or k79_99_78

11. Glyceraldehyde-3-phosphate dehydrogenase (GAPD), EC 1.2.1.12, 1.2.1.59
   Glyceraldehyde 3-phosphate + NAD+ + Phosphate <=> 3-Phospho-D-glyceroyl phosphate + H+ + NADH  (cytosol)
   Genes: k79_127_85

12. Glyceraldehyde-3-phosphate dehydrogenase (NAD(P)+) (phosphorylating) (GAPDi_nadp), EC 1.2.1.13, 1.2.1.59
   3-Phospho-D-glyceroyl phosphate + H+ + NADPH => Glyceraldehyde 3-phosphate + NADP+ + Phosphate  (cytosol)
   Genes: k79_127_85

13. Phosphoglycerate kinase (PGK), EC 2.7.2.3
   3-Phospho-D-glycerate + ATP <=> 3-Phospho-D-glyceroyl phosphate + ADP  (cytosol)
   Genes: k79_127_87

14. Fructose-bisphosphatase (FBP), EC 3.1.3.11
   D-Fructose 1,6-bisphosphate + H2O => D-Fructose 6-phosphate + Phosphate  (cytosol)
   Genes: k79_127_2 or k79_43_50 or k79_44_83

15. Glucose-6-phosphateisomerase,glycosome (PGI1c)
   Alpha-D-glucose 6 phosphate <=> D-Fructose 6-phosphate  (cytosol)
   Genes: k79_8_21

16. Alcohol dehydrogenase (ethanol, NADP) (ALCD2y), EC 1.1.1.1, 1.1.1.184, 1.1.1.2, 1.1.1.21, 1.1.1.71
   Ethanol + NADP+ <=> Acetaldehyde + H+ + NADPH  (cytosol)
   Genes: k79_76_10

17. Enolase (ENO), EC 4.2.1.11
   D-Glycerate 2-phosphate <=> H2O + Phosphoenolpyruvate  (cytosol)
   Genes: k79_30_148

18. Pyruvate kinase (PYK), EC 2.7.1.40
   ADP + H+ + Phosphoenolpyruvate => ATP + Pyruvate  (cytosol)
   Genes: k79_109_84 or k79_122_124

19. L-lactate dehydrogenase (LDH_L), EC 1.1.1.27
   L-Lactate + NAD+ <=> H+ + NADH + Pyruvate  (cytosol)
   Genes: k79_141_55 or k79_30_3 or k79_30_42

20. Pyruvate dehydrogenase (PDH), EC 1.2.1.51, 1.2.4.1, 1.8.1.4, 2.3.1.12
   CoA + NAD+ + Pyruvate => Acetyl-CoA + CO2 + NADH  (cytosol)
   Genes: k79_122_69 or k79_17_40

21. Pyruvate-ferredoxin oxidoreductase (POR_syn), EC 1.2.7.1, 1.2.7.11
   CoA + 2 Oxidized ferredoxin + Pyruvate => Acetyl-CoA + CO2 + 2 Reduced ferredoxin + H+  (cytosol)
   Genes: k79_51_12

22. Phosphoenolpyruvate synthase (PPS), EC 2.7.9.2
   ATP + H2O + Pyruvate => AMP + 2 H+ + Phosphoenolpyruvate + Phosphate  (cytosol)
   Genes: k79_109_74

23. Glucose-1-phosphatase (G1PP), EC 3.1.3.10
   D-Glucose 1-phosphate + H2O => D-Glucose + Phosphate  (cytosol)
   Genes: k79_43_50

24. Glucose-1-phosphatase (G1PPpp), EC 3.1.3.10
   D-Glucose 1-phosphate + H2O => D-Glucose + Phosphate  (periplasm)
   Genes: k79_32_92

25. Glucose-1-phosphate adenylyltransferase (GLGC), EC 2.7.7.27
   ATP + D-Glucose 1-phosphate + H+ => ADPglucose + Diphosphate  (cytosol)
   Genes: k79_17_15 or k79_17_16 or k79_51_13 or k79_99_14

26. Glucokinase/hexokinase (glc-A) (GLUKA_1)
   ATP + Alpha D-glucose => ADP + Alpha-D-glucose 6 phosphate + H+  (cytosol)
   Genes: k79_109_23 or k79_119_1

27. Phosphoglucomutase (PGCM), EC 5.4.2.2, 5.4.2.5
   D-Glucose 1-phosphate <=> Alpha-D-glucose 6 phosphate  (cytosol)
   Genes: k79_27_8

28. Phosphoglycerate mutase (PGM), EC 5.4.2.1, 5.4.2.11, 5.4.2.12
   D-Glycerate 2-phosphate <=> 3-Phospho-D-glycerate  (cytosol)
   Genes: k79_119_35 or k79_30_149

29. 1,4-alpha-glucan branching enzyme (glycogen -> bglycogen) (GLBRAN2), EC 2.4.1.18
   Glycogen C6H10O5 => Branching glycogen  (cytosol)
   Genes: k79_17_17 or k79_80_5

30. Glycogen debranching enzyme (bglycogen -> glycogen) (GLDBRAN2), EC 2.4.1.18
   Branching glycogen => Glycogen C6H10O5  (cytosol)
   Genes: k79_119_98 or k79_80_5